Peptidoglycan biosynthesis in Bacteroides thetaiotaomicron
Subsystem of 818.23 (emmamglass/PATHGENN), a genome-scale metabolic model of Bacteroides thetaiotaomicron. It holds 6 reactions and 9 genes.
The model file names no subsystems; reactions are grouped by the subsystem or pathway that their identifiers have in BiGG, VMH, KEGG or MetaCyc, so a group may be only a fragment of its pathway.
Gene identifiers with a prefix, such as mmc:Mmcs_4665, appear to be sequence matches in KEGG and can belong to other species.

1. Udp-N-Acetylmuramoyl-L-Alanyl-D-Glutamyl-L-Lysine:Alanyl-D-Alanine Ligase (Adp-Forming), EC 6.3.2.10
   UDP-N-acetylmuramoyl-L-alanyl-D-glutamyl-L-lysine + ATP + Ala-Ala ⇌ UDP-N-acetylmuramoyl-L-alanyl-D-glutamyl-L-lysyl-D-alanyl-D-alanine + ADP + Phosphate + H+  (cytosol)
   Genes: mmc:Mmcs_4665 or btho:Btheta7330_04643 or net:Neut_0908 or hmo:HM1_1592

2. Undecaprenyl-diphosphate phosphohydrolase, EC 3.6.1.27
   Bactoprenyl diphosphate + H2O → Phosphate + 2 H+ + Undecaprenylphosphate  (cytosol)
   Genes: bth:BT_3212 or btho:Btheta7330_01157

3. Udpmurac(Oyl-L-Ala-D-Gamma-Glu-L-Lys-D-Ala-D-Ala):Undecaprenyl-Phosphate Phospho-N-Acetylmuramoyl-Pentapeptide-Transferase, EC 2.7.8.13
   UDPMurAc(oyl-L-Ala-D-gamma-Glu-L-Lys-D-Ala-D-Ala) + Undecaprenylphosphate ⇌ MurAc(oyl-L-Ala-D-gamma-Glu-L-Lys-D-Ala-D-Ala)-diphospho- undecaprenol + UMP  (cytosol)
   Genes: bth:BT_3451

4. Udp-N-Acetylmuramoyl-L-Alanyl-Gamma-D-Glutamyl-Meso-2,6-Diaminopimeloyl-D-Alanyl-D-Alanine:Undecaprenyl-Phosphate Phospho-N-Acetylmuramoyl-Pentapeptide-Transferase, EC 2.7.8.13
   Undecaprenylphosphate + UDP-N-acetylmuramoyl-L-alanyl-D-glutamyl-6-carboxy-L-lysyl-D-alanyl- D-alanine ⇌ UMP + Undecaprenyl-diphospho-N-acetylmuramoyl-L-alanyl-D-glutamyl-meso-2-6-diaminopimeloyl-D-alanyl-D-alanine  (cytosol)
   Genes: bth:BT_3451

5. Udp-N-Acetyl-D-Glucosamine:Undecaprenyl-Diphospho-N-Acetylmuramoyl-L-Alanyl-Gamma-D-Glutamyl-Meso-2,6-Diaminopimeloyl-D-Alanyl-D-Alanine 4-Beta-N-Acetylglucosaminlytransferase, EC 2.4.1.227
   Undecaprenyl-diphospho-N-acetylmuramoyl-L-alanyl-D-glutamyl-meso-2-6-diaminopimeloyl-D-alanyl-D-alanine + UDP-N-acetylglucosamine ⇌ Undecaprenyl-diphospho-N-acetylmuramoyl--N-acetylglucosamine-L-ala-D-glu-meso-2-6-diaminopimeloyl-D-ala-D-ala + UDP  (cytosol)
   Genes: lxy:O159_16300 or btho:Btheta7330_04847

6. Udp-N-Acetyl-D-Glucosamine:N-Acetyl-Alpha-D-Muramyl(Oyl-L-Ala-Gamma-D-Glu-L-Lys-D-Ala-D-Ala)-Diphosphoundecaprenol 4-Beta-N-Acetylglucosaminlytransferase, EC 2.4.1.227
   MurAc(oyl-L-Ala-D-gamma-Glu-L-Lys-D-Ala-D-Ala)-diphospho- undecaprenol + UDP-N-acetylglucosamine ⇌ Undecaprenyl-diphospho-N-acetylmuramoyl-(N-acetylglucosamine)-L-alanyl-gamma-D-glutamyl-L-lysyl-D-alanyl-D-alanine + UDP  (cytosol)
   Genes: lxy:O159_16300 or btho:Btheta7330_04847